1354.501 (emmamglass/ProbioticsAndWomensHealth): Chlorocyclohexane and chlorobenzene degradation
Organism: Enterococcus hirae
7 reactions and 4 genes.
The model file names no subsystems; reactions are grouped by the subsystem or pathway that their identifiers have in BiGG, VMH, KEGG or MetaCyc, so a group may be only a fragment of its pathway.
Gene identifiers with a prefix, such as ehr:EHR_02140, appear to be sequence matches in KEGG and can belong to other species.

reaction | equation | compartment | EC | gene rule | PMID
rxn03706 | 4-Chlorocatechol + O2 => 5-Chloro-2-hydroxymuconic semialdehyde + H+ | cytosol | 1.13.11.2 | ehr:EHR_02140 | -
1,3,4,6-Tetrachloro-1,4-cyclohexadiene chlorohydrolase | 1,3,4,6-Tetrachloro-1,4-cyclohexadiene + H2O <=> H+ + Cl- + 2,4,5-Trichloro-2,5-cyclohexadiene-1-ol | cytosol | 3.8.1.5 | dia:Dtpsy_1592 | -
LINB2-RXN | 2,4,5-Trichloro-2,5-cyclohexadiene-1-ol + H2O <=> Cl- + 2,5-Dichloro-2,5-cyclohexadiene-1,4-diol + H+ | cytosol | 3.8.1.5 | dia:Dtpsy_1592 | -
beta-hexachlorocyclohexane halidohydrolase | beta-BHC + H2O <=> beta-2,3,4,5,6-Pentachlorocyclohexanol + H+ + Cl- | cytosol | 3.8.1.5 | dia:Dtpsy_1592 | -
beta-2,3,4,5,6-Pentachlorocyclohexanol halidohydrolase | H2O + beta-2,3,4,5,6-Pentachlorocyclohexanol <=> beta-2,3,5,6-Tetrachloro-1,4-cyclohexanediol + H+ + Cl- | cytosol | 3.8.1.5 | dia:Dtpsy_1592 | -
26DICHDIOX-RXN | 2,6-Dichlorohydroquinone + H2O + O2 <=> 2-Chloromaleylacetate + 2 H+ + Cl- | cytosol | 1.13.11.- | pig:EGT29_02090 | -
Chloroacetic acid halidohydrolase | Chloroacetic acid + H2O <=> H+ + Cl- + Glycolate | cytosol | 3.8.1.2, 3.8.1.3 | ehr:EHR_03950 | -